Methane metabolism in Alteromonas macleodii
Subsystem of MIT1002_gbf_genome_fbamodel_SEED_model (C-CoMP-STC/GEM-mit1002), a genome-scale metabolic model of Alteromonas macleodii. It holds 3 reactions.
The model file names no subsystems; reactions are grouped by the subsystem or pathway that their identifiers have in BiGG, VMH, KEGG or MetaCyc, so a group may be only a fragment of its pathway.

1. ATP:D-fructose-6-phosphate 1-phosphotransferase (rxn00545_c0), EC 2.7.1.11
   ATP + D-fructose-6-phosphate => D-fructose-1,6-bisphosphate + H+ + ADP  (cytosol_0)
   Genes: unknown gene

2. D fructose 1 6 bisphosphate D glyceraldehyde 3 phosphate lyase glycerone phosphate forming (rxn00786_c0), EC 4.1.2.13
   D-fructose-1,6-bisphosphate => Glyceraldehyde3-phosphate + Glycerone-phosphate  (cytosol_0)
   Genes: unknown gene

3. S-(hydroxymethyl)glutathione synthase (rxn04791_c0), EC 4.4.1.22
   GSH + Formaldehyde <=> S-(Hydroxymethyl)glutathione  (cytosol_0)
   Genes: unknown gene